One subsystem of TRUNC_100 (petemeng/metagenomics-best-practices), a genome-scale metabolic model of an organism or community that the file does not name: 17 reactions and 4 genes.

reaction | equation | compartment | EC | gene rule | PMID
ATP:2'-deoxy-5-hydroxymethylcytidine-5'-diphosphate phosphotransferase | ATP + 2'-Deoxy-5-hydroxymethylcytidine-5'-diphosphate ⇌ ADP + 2'-Deoxy-5-hydroxymethylcytidine-5'-triphosphate | cytosol | 2.7.4.6 | TRUNC_100__k141_26498_10 or TRUNC_100__k141_52732_4 | -
ATP:UDP phosphotransferase | ATP + UDP ⇌ ADP + UTP | cytosol | 2.7.4.6 | TRUNC_100__k141_26498_10 or TRUNC_100__k141_52732_4 | -
ATP:GDP phosphotransferase | ATP + GDP ⇌ ADP + GTP | cytosol | 2.7.4.6 | TRUNC_100__k141_26498_10 or TRUNC_100__k141_52732_4 | -
ATP:nucleoside-diphosphate phosphotransferase | ATP + NDP ⇌ ADP + NTP | cytosol | 2.7.4.6 | TRUNC_100__k141_26498_10 or TRUNC_100__k141_52732_4 | -
ATP:CDP phosphotransferase | ATP + CDP ⇌ ADP + CTP | cytosol | 2.7.4.6 | TRUNC_100__k141_26498_10 or TRUNC_100__k141_52732_4 | -
ATP:IDP phosphotransferase | ATP + IDP ⇌ ADP + ITP | cytosol | 2.7.4.6 | TRUNC_100__k141_26498_10 or TRUNC_100__k141_52732_4 | -
ATP:dTDP phosphotransferase | ATP + dTDP ⇌ ADP + TTP | cytosol | 2.7.4.6 | TRUNC_100__k141_26498_10 or TRUNC_100__k141_52732_4 | -
ATP:dIDP phosphotransferase | ATP + dIDP ⇌ ADP + dITP | cytosol | 2.7.4.6 | TRUNC_100__k141_26498_10 or TRUNC_100__k141_52732_4 | -
ATP:dADP phosphotransferase | ATP + dADP ⇌ ADP + dATP | cytosol | 2.7.4.6 | TRUNC_100__k141_26498_10 or TRUNC_100__k141_52732_4 | -
ATP:dGDP phosphotransferase | ATP + dGDP ⇌ ADP + dGTP | cytosol | 2.7.4.6 | TRUNC_100__k141_26498_10 or TRUNC_100__k141_52732_4 | -
ATP:dCDP phosphotransferase | ATP + dCDP ⇌ ADP + dCTP | cytosol | 2.7.4.6 | TRUNC_100__k141_26498_10 or TRUNC_100__k141_52732_4 | -
ATP:dUDP phosphotransferase | ATP + dUDP ⇌ ADP + dUTP | cytosol | 2.7.4.6 | TRUNC_100__k141_26498_10 or TRUNC_100__k141_52732_4 | -
2'-Deoxyadenosine 5'-diphosphate:oxidized-thioredoxin 2'-oxidoreductase | ADP + trdrd → H2O + dADP + trdox | cytosol | 1.17.4.1 | TRUNC_100__k141_33300_21 and TRUNC_100__k141_33300_22 | -
2'-Deoxyribonucleoside diphosphate:oxidized-thioredoxin 2'-oxidoreductase | H2O + trdox + 2'-Deoxyribonucleoside diphosphate ⇌ trdrd + Ribonucleoside diphosphate | cytosol | 1.17.4.1 | TRUNC_100__k141_33300_21 and TRUNC_100__k141_33300_22 | -
2'-Deoxyguanosine 5'-diphosphate:oxidized-thioredoxin 2'-oxidoreductase | GDP + trdrd → H2O + dGDP + trdox | cytosol | 1.17.4.1 | TRUNC_100__k141_33300_21 and TRUNC_100__k141_33300_22 | -
2'-Deoxyuridine 5'-diphosphate:oxidized-thioredoxin 2'-oxidoreductase | UDP + trdrd → H2O + dUDP + trdox | cytosol | 1.17.4.1 | TRUNC_100__k141_33300_21 and TRUNC_100__k141_33300_22 | -
2'-Deoxycytidine diphosphate:oxidized-thioredoxin 2'-oxidoreductase | CDP + trdrd → H2O + dCDP + trdox | cytosol | 1.17.4.1 | TRUNC_100__k141_33300_21 and TRUNC_100__k141_33300_22 | -

Genes: TRUNC_100__k141_26498_10, TRUNC_100__k141_52732_4, TRUNC_100__k141_33300_21, TRUNC_100__k141_33300_22

Subsystem: adenosine deoxyribonucleotides de novo biosynthesis II